One subsystem of Path2Models BMID000000142456, a genome-scale metabolic model of Pseudomonas stutzeri (strain DSM 4166 / CMT.9.A): 18 reactions and 26 genes.
The model assigns no subsystems; reactions are grouped by the KEGG pathway of their KEGG reaction, so a group may be only a fragment of its pathway. Arrows are two-way because the pipeline did not curate directions.

reaction | equation | compartment | EC | gene rule | PMID
(S)-3-Hydroxybutanoyl-CoA hydro-lyase | H2O + crotonoyl-CoA(4-) ⇌ (S)-3-hydroxybutanoyl-CoA(4-) | intracellular | 4.2.1.-, 4.2.1.116, 4.2.1.17, 4.2.1.55 | PSTAA_1676 or PSTAA_1740 or PSTAA_1948 or PSTAA_2276 | -
(S)-3-Hydroxybutanoyl-CoA:NADP+ oxidoreductase | H(+) + acetoacetyl-CoA(4-) + NADPH ⇌ (S)-3-hydroxybutanoyl-CoA(4-) + NADP(+) | intracellular | 1.1.1.157, 1.1.1.35 | PSTAA_0529 or PSTAA_0117 or PSTAA_1740 | -
4-hydroxybenzoate,NADPH:oxygen oxidoreductase (3-hydroxylating) | H2O + 3,4-dihydroxybenzoate + NADP(+) ⇌ H(+) + 4-hydroxybenzoate + dioxygen + NADPH | intracellular | 1.14.13.2, 1.14.13.33 | PSTAA_1507 | -
4-Hydroxybenzoyl-CoA hydrolase | H2O + 4-hydroxybenzoyl-CoA(4-) ⇌ H(+) + CoA + 4-hydroxybenzoate | intracellular | 3.1.2.23 | PSTAA_2930 | -
4-Hydroxybenzoate:CoA ligase (AMP-forming) | diphosphate(3-) + AMP + 4-hydroxybenzoyl-CoA(4-) ⇌ CoA + 4-hydroxybenzoate + ATP | intracellular | 6.2.1.27 | PSTAA_2930 | -
4-hydroxybenzoate,NADH:oxygen oxidoreductase (3-hydroxylating) | H2O + 3,4-dihydroxybenzoate + NAD(+) ⇌ H(+) + NADH(2-) + 4-hydroxybenzoate + dioxygen | intracellular | 1.14.13.33 | PSTAA_1507 | -
(1R,6S)-1,6-dihydroxycyclohexa-2,4-diene-1-carboxylate:NAD+ oxidoreductase (decarboxylating) | NADH(2-) + CO(2) + catechol ⇌ (1R,6S)-1,6-dihydroxycyclohexa-2,4-diene-1-carboxylate + NAD(+) | intracellular | 1.3.1.25 | PSTAA_1698 | -
R05621 | H(+) + NADH(2-) + benzoate + dioxygen ⇌ (1R,6S)-1,6-dihydroxycyclohexa-2,4-diene-1-carboxylate + NAD(+) | intracellular | 1.14.12.10 | PSTAA_1695 or PSTAA_1696 or PSTAA_1697 | -
R05622 | H(+) + benzoate + dioxygen + NADPH ⇌ (1R,6S)-1,6-dihydroxycyclohexa-2,4-diene-1-carboxylate + NADP(+) | intracellular | 1.14.12.10 | PSTAA_1695 or PSTAA_1696 or PSTAA_1697 | -
Protocatechuate:oxygen 3,4-oxidoreductase (decyclizing) | 2 H(+) + 3-carboxy-cis,cis-muconate(3-) ⇌ 3,4-dihydroxybenzoate + dioxygen | intracellular | 1.13.11.3 | PSTAA_1213 or PSTAA_1214 | -
Catechol:oxygen 1,2-oxidoreductase(decyclizing) | 2 H(+) + cis,cis-muconate ⇌ catechol + dioxygen | intracellular | 1.13.11.1 | PSTAA_1702 | -
Acetyl-CoA:acetyl-CoA C-acetyltransferase | CoA + acetoacetyl-CoA(4-) ⇌ 2 acetyl-CoA(4-) | intracellular | 2.3.1.16, 2.3.1.9 | PSTAA_1940 or PSTAA_2610 or PSTAA_3377 | -
Succinyl-CoA:acetyl-CoA C-acyltransferase | CoA + 3-oxoadipyl-CoA(5-) ⇌ acetyl-CoA(4-) + succinyl-CoA(5-) | intracellular | 2.3.1.-, 2.3.1.16, 2.3.1.174 | PSTAA_1220 | -
2-Carboxy-2,5-dihydro-5-oxofuran-2-acetate lyase (decyclizing) | H(+) + 3-carboxy-cis,cis-muconate(3-) ⇌ 2-(carboxylatomethyl)-5-oxo-2,5-dihydro-2-furoate(2-) | intracellular | 5.5.1.2 | PSTAA_1221 | -
4-Carboxymuconolactone carboxy-lyase | H(+) + 2-(carboxylatomethyl)-5-oxo-2,5-dihydro-2-furoate(2-) ⇌ CO(2) + 5-oxo-4,5-dihydro-2-furylacetate | intracellular | 4.1.1.44 | PSTAA_0875 or PSTAA_1223 or PSTAA_3069 | -
4-carboxymethylbut-3-en-4-olide enol-lactonohydrolase | H2O + 5-oxo-4,5-dihydro-2-furylacetate ⇌ H(+) + 3-oxoadipate | intracellular | 3.1.1.24 | PSTAA_1222 | -
5-oxo-2,5-dihydrofuran-2-acetate delta3-delat2-isomerase | 5-oxo-2,5-dihydro-2-furylacetate ⇌ 5-oxo-4,5-dihydro-2-furylacetate | intracellular | 5.3.3.4 | PSTAA_1701 | -
2,5-Dihydro-5-oxofuran-2-acetate lyase (decyclizing) | H(+) + cis,cis-muconate ⇌ 5-oxo-2,5-dihydro-2-furylacetate | intracellular | 5.5.1.1 | PSTAA_1700 | -

Genes: PSTAA_1676, PSTAA_1740, PSTAA_1948, PSTAA_2276, PSTAA_1940, PSTAA_2610, PSTAA_3377, PSTAA_2930, PSTAA_1507, PSTAA_1213, PSTAA_1214, PSTAA_1221, PSTAA_0875, PSTAA_1223, PSTAA_3069, PSTAA_0529, PSTAA_0117, PSTAA_1220, PSTAA_1698, PSTAA_1222, PSTAA_1701, PSTAA_1700, PSTAA_1702, PSTAA_1695, PSTAA_1696, PSTAA_1697

Subsystem: Benzoate degradation